A KEGG organism pathway
Organism: Vigna unguiculata (cowpea) (Eukaryotes > Plants > Eudicots > Pea family) (part 1 of 2)
Genes are placed on KEGG's reference pathway by orthology. The organism may not use every step.

## Reaction sequence 1
1. CO2 + D-Ribulose 1,5-bisphosphate <=> 3-Phospho-D-glycerate. D-Ribulose 1,5-bisphosphate + CO2 + H2O <=> 2 3-Phospho-D-glycerate (R00024, EC 4.1.1.39). Catalysed by ribulose-bisphosphate carboxylase large chain: 114188473, rbcL (13080514); ribulose-bisphosphate carboxylase small chain: 114176527, 114180221, 114181279, 114181705.
2. 3-Phospho-D-glycerate <=> 3-Phospho-D-glyceroyl phosphate. ATP + 3-Phospho-D-glycerate <=> ADP + 3-Phospho-D-glyceroyl phosphate (R01512, EC 2.7.2.3). Catalysed by phosphoglycerate kinase: 114180550, 114180551, 114184634, 114185042.
3. 3-Phospho-D-glyceroyl phosphate <=> D-Glyceraldehyde 3-phosphate. D-Glyceraldehyde 3-phosphate + Orthophosphate + NAD+ <=> 3-Phospho-D-glyceroyl phosphate + NADH + H+ (R01061, EC 1.2.1.12). Catalysed by glyceraldehyde 3-phosphate dehydrogenase (phosphorylating): 114162103, 114162978, 114180992, 114181931, 114181932, 114192314, 114195781. Alternatively: D-Glyceraldehyde 3-phosphate + Orthophosphate + NADP+ <=> 3-Phospho-D-glyceroyl phosphate + NADPH + H+ (R01063, EC 1.2.1.13). Catalysed by glyceraldehyde-3-phosphate dehydrogenase (NADP+) (phosphorylating): 114162988, GAPB (114163307).
4. D-Glyceraldehyde 3-phosphate <=> Glycerone phosphate (R01015, EC 5.3.1.1). Catalysed by triosephosphate isomerase (TIM): TIM (114176414), TPI (114184200).
5. D-Glyceraldehyde 3-phosphate + Glycerone phosphate <=> D-Fructose 1,6-bisphosphate. D-Fructose 1,6-bisphosphate <=> Glycerone phosphate + D-Glyceraldehyde 3-phosphate (R01068, EC 4.1.2.13). Catalysed by fructose-bisphosphate aldolase, class I: 114162136, 114169948, 114190391, 114192045, PDE345 (114192080), 114193013, 114193306, 114195199.
6. D-Fructose 1,6-bisphosphate <=> D-Fructose 6-phosphate. D-Fructose 1,6-bisphosphate + H2O <=> D-Fructose 6-phosphate + Orthophosphate (R00762, EC 3.1.3.11). Catalysed by fructose-1,6-bisphosphatase I: 114175807, 114181804, HCEF1 (114183425), 114190652.
7. D-Fructose 6-phosphate + D-Glyceraldehyde 3-phosphate <=> D-Erythrose 4-phosphate + D-Xylulose 5-phosphate (R01067, EC 2.2.1.1). Catalysed by transketolase: 114173444, 114190750.
8. D-Erythrose 4-phosphate + Glycerone phosphate <=> Sedoheptulose 1,7-bisphosphate. Sedoheptulose 1,7-bisphosphate <=> Glycerone phosphate + D-Erythrose 4-phosphate (R01829, EC 4.1.2.13). Catalysed by fructose-bisphosphate aldolase, class I: 114162136, 114169948, 114190391, 114192045, PDE345, 114193013, 114193306, 114195199.
9. From the product of step 7: D-Erythrose 4-phosphate + D-Fructose 6-phosphate <=> Sedoheptulose 7-phosphate + D-Glyceraldehyde 3-phosphate. Sedoheptulose 7-phosphate + D-Glyceraldehyde 3-phosphate <=> D-Erythrose 4-phosphate + D-Fructose 6-phosphate (R08575, EC 2.2.1.2). Catalysed by transaldolase: 114175820, 114178980, TRA2 (114185084).
10. From the product of step 8: Sedoheptulose 1,7-bisphosphate <=> Sedoheptulose 7-phosphate. Sedoheptulose 1,7-bisphosphate + H2O <=> Sedoheptulose 7-phosphate + Orthophosphate (R01845, EC 3.1.3.37). Catalysed by sedoheptulose-bisphosphatase: SBPASE (114175563).
11. Sedoheptulose 7-phosphate + D-Glyceraldehyde 3-phosphate <=> D-Ribose 5-phosphate + D-Xylulose 5-phosphate (R01641, EC 2.2.1.1). Catalysed by transketolase: 114173444, 114190750.
12. D-Ribose 5-phosphate <=> D-Ribulose 5-phosphate (R01056, EC 5.3.1.6). Catalysed by ribose 5-phosphate isomerase A: 114178275, 114187093, EMB3119 (114188117), 114191472.
13. From the product of step 11: D-Xylulose 5-phosphate <=> D-Ribulose 5-phosphate. D-Ribulose 5-phosphate <=> D-Xylulose 5-phosphate (R01529, EC 5.1.3.1). Catalysed by ribulose-phosphate 3-epimerase: 114164319, RPE (114177136).
14. D-Ribulose 5-phosphate <=> D-Ribulose 1,5-bisphosphate. ATP + D-Ribulose 5-phosphate <=> ADP + D-Ribulose 1,5-bisphosphate (R01523, EC 2.7.1.19). Catalysed by phosphoribulokinase: PRK (114167159).

## Reaction sequence 2
1. beta-D-Glucose 6-phosphate <=> D-Glucono-1,5-lactone 6-phosphate. beta-D-Glucose 6-phosphate + NADP+ <=> D-Glucono-1,5-lactone 6-phosphate + NADPH + H+ (R02736, EC 1.1.1.363, 1.1.1.49). Catalysed by glucose-6-phosphate 1-dehydrogenase: G6PD4 (114163120), 114166078, 114182203, 114185253, 114185287. Alternatively: beta-D-Glucose 6-phosphate + NAD+ <=> D-Glucono-1,5-lactone 6-phosphate + NADH + H+ (R10907, EC 1.1.1.363). Catalysed by glucose-6-phosphate 1-dehydrogenase: G6PD4, 114166078, 114182203, 114185253, 114185287.
2. D-Glucono-1,5-lactone 6-phosphate <=> 6-Phospho-D-gluconate. D-Glucono-1,5-lactone 6-phosphate + H2O <=> 6-Phospho-D-gluconate (R02035, EC 3.1.1.31). Catalysed by 6-phosphogluconolactonase: EMB2024 (114162167), 114164574, 114164702, PGL1 (114173049).
3. 6-Phospho-D-gluconate <=> D-Ribulose 5-phosphate. 6-Phospho-D-gluconate + NADP+ <=> D-Ribulose 5-phosphate + CO2 + NADPH + H+ (R01528, EC 1.1.1.44). Catalysed by 6-phosphogluconate dehydrogenase: 114177488, 114181215, 114185846. Alternatively: 6-Phospho-D-gluconate + NAD+ <=> D-Ribulose 5-phosphate + CO2 + NADH + H+ (R10221, EC 1.1.1.343). Catalysed by 6-phosphogluconate dehydrogenase: 114177488, 114181215, 114185846.
4. D-Ribulose 5-phosphate <=> D-Xylulose 5-phosphate. Reaction R01529 (114164319, RPE), as in step 13 of reaction sequence 1.
5. From the product of step 3: D-Ribulose 5-phosphate <=> D-Ribose 5-phosphate. Reaction R01056 (114178275, 114187093, EMB3119, 114191472), as in step 12 of reaction sequence 1.
6. D-Ribose 5-phosphate + D-Xylulose 5-phosphate <=> Sedoheptulose 7-phosphate + D-Glyceraldehyde 3-phosphate. Reaction R01641 (114173444, 114190750), as in step 11 of reaction sequence 1.
7. Sedoheptulose 7-phosphate + D-Glyceraldehyde 3-phosphate <=> D-Erythrose 4-phosphate + D-Fructose 6-phosphate. Reaction R08575 (114175820, 114178980, TRA2), as in step 9 of reaction sequence 1.
8. D-Erythrose 4-phosphate + D-Xylulose 5-phosphate <=> D-Fructose 6-phosphate + D-Glyceraldehyde 3-phosphate. Reaction R01067 (114173444, 114190750), as in step 7 of reaction sequence 1.
9. D-Fructose 6-phosphate <=> alpha-D-Glucose 6-phosphate. alpha-D-Glucose 6-phosphate <=> D-Fructose 6-phosphate (R13199, EC 5.3.1.9). Catalysed by glucose-6-phosphate isomerase: 114163899, 114164034, 114182764, 114195620.
10. alpha-D-Glucose 6-phosphate <=> beta-D-Glucose 6-phosphate (R02739, EC 5.1.3.15, 5.3.1.9). Catalysed by glucose-6-phosphate 1-epimerase: 114163856, 114167417, 114171804, 114174722, 114176999, 114177416, 114182710, 114189054; glucose-6-phosphate isomerase: 114163899, 114164034, 114182764, 114195620.

## Reaction sequence 3
1. Phosphoenolpyruvate <=> Oxaloacetate. Orthophosphate + Oxaloacetate <=> H2O + Phosphoenolpyruvate + CO2 (R00345, EC 4.1.1.31). Catalysed by phosphoenolpyruvate carboxylase: 114169289, 114169911, 114173162, 114185191, 114186204, 114191463.
2. Oxaloacetate <=> L-Aspartate. L-Aspartate + 2-Oxoglutarate <=> Oxaloacetate + L-Glutamate (R00355, EC 2.6.1.1). Catalysed by aspartate aminotransferase, cytoplasmic: ASP3 (114164074); aspartate aminotransferase, mitochondrial: 114166511, ASP1 (114168543).
3. L-Aspartate <=> Oxaloacetate. Reaction R00355 (ASP3, 114166511, ASP1), as in step 2 of reaction sequence 3.
4. Oxaloacetate <=> (S)-Malate. (S)-Malate + NAD+ <=> Oxaloacetate + NADH + H+ (R00342, EC 1.1.1.37). Catalysed by malate dehydrogenase: 114166484, 114189998; malate dehydrogenase: 114169610, MDH (114175986), 114178814.
5. (S)-Malate <=> Pyruvate. (S)-Malate + NAD+ <=> Pyruvate + CO2 + NADH + H+ (R00214, EC 1.1.1.39). Catalysed by malate dehydrogenase (decarboxylating): NAD-ME1 (114166768), 114167293, 114183224.
6. Pyruvate <=> L-Alanine. L-Alanine + 2-Oxoglutarate <=> Pyruvate + L-Glutamate (R00258, EC 2.6.1.2). Catalysed by alanine transaminase: 114167113; glutamate--glyoxylate aminotransferase: AOAT2 (114173720).
7. L-Alanine <=> Pyruvate. Reaction R00258 (114167113, AOAT2), as in step 6 of reaction sequence 3.
8. Pyruvate <=> Phosphoenolpyruvate. ATP + Pyruvate + Orthophosphate <=> AMP + Phosphoenolpyruvate + Diphosphate (R00206, EC 2.7.9.1). Catalysed by pyruvate, orthophosphate dikinase: 114175936, 114175937.

## Reaction sequence 4
1. Phosphoenolpyruvate <=> Oxaloacetate. Reaction R00345 (114169289, 114169911, 114173162, 114185191, 114186204, 114191463), as in step 1 of reaction sequence 3.
2. Oxaloacetate <=> (S)-Malate. (S)-Malate + NADP+ <=> Oxaloacetate + NADPH + H+ (R00343, EC 1.1.1.82). Catalysed by malate dehydrogenase (NADP+): 114192784.
3. (S)-Malate <=> Pyruvate + CO2. (S)-Malate + NADP+ <=> Pyruvate + CO2 + NADPH + H+ (R00216, EC 1.1.1.40). Catalysed by malate dehydrogenase (oxaloacetate-decarboxylating)(NADP+): 114162179, 114166152, 114175075, 114182184, 114185352.
4. Pyruvate <=> Phosphoenolpyruvate. Reaction R00206 (114175936, 114175937), as in step 8 of reaction sequence 3.

## Reaction sequence 5
1. Nitrate <=> Nitrite. Nitrite + NAD+ + H2O <=> Nitrate + NADH + H+ (R00794, EC 1.7.1.1, 1.7.1.2). Catalysed by nitrate reductase (NAD(P)H): 114164208, 114195673. Alternatively: Nitrite + NADP+ + H2O <=> Nitrate + NADPH + H+ (R00796, EC 1.7.1.2, 1.7.1.3). Catalysed by nitrate reductase (NAD(P)H): 114164208, 114195673.
2. Nitrite <=> Ammonia. Ammonia + 2 H2O + 6 Oxidized ferredoxin <=> Nitrite + 6 Reduced ferredoxin + 6 H+ (R00790, EC 1.7.7.1). Catalysed by ferredoxin-nitrite reductase: NIR1 (114179008).

## Further reactions
* Acetyl-CoA <=> Malonyl-CoA. ATP + Acetyl-CoA + HCO3- <=> ADP + Orthophosphate + Malonyl-CoA (R00742, EC 6.4.1.2). Catalysed by acetyl-CoA carboxylase, biotin carboxylase subunit: CAC2 (114176695); acetyl-CoA carboxylase carboxyl transferase subunit alpha: CAC3 (114184874); acetyl-CoA carboxylase carboxyl transferase subunit beta: accD (13080434); acetyl-CoA carboxylase biotin carboxyl carrier protein: 114180378, 114180965, 114181144, CAC1 (114185296); acetyl-CoA carboxylase / biotin carboxylase 1: 114162879.
* 3-Hydroxypropionyl-CoA <=> Propenoyl-CoA. 3-Hydroxypropionyl-CoA <=> Propenoyl-CoA + H2O (R03045, EC 4.2.1.17). Catalysed by enoyl-CoA hydratase: ECHIA (114179801).
* Succinate <=> Fumarate. Quinone + Succinate <=> Hydroquinone + Fumarate (R02164, EC 1.3.5.1). Catalysed by succinate dehydrogenase (ubiquinone) flavoprotein subunit: 114173323, 114176517; succinate dehydrogenase (ubiquinone) iron-sulfur subunit: SDH2-2 (114164367), 114170728; succinate dehydrogenase (ubiquinone) cytochrome b560 subunit: 114168209, 114169953; succinate dehydrogenase (ubiquinone) subunit 4: SDH4 (114164070).
* Fumarate <=> (S)-Malate. (S)-Malate <=> Fumarate + H2O (R01082, EC 4.2.1.2). Catalysed by fumarate hydratase, class II: 114192469, 114192758.
* Succinate semialdehyde <=> 4-Hydroxybutanoic acid. 4-Hydroxybutanoic acid + NADP+ <=> Succinate semialdehyde + H+ + NADPH (R09281, EC 1.1.1.-). Catalysed by glyoxylate/succinic semialdehyde reductase: 114165868, GLYR2 (114185466).
* Crotonoyl-CoA <=> (S)-3-Hydroxybutanoyl-CoA. (S)-3-Hydroxybutanoyl-CoA <=> Crotonoyl-CoA + H2O (R03026, EC 4.2.1.17). Catalysed by enoyl-CoA hydratase: ECHIA.
* Acetoacetyl-CoA <=> Acetyl-CoA. 2 Acetyl-CoA <=> CoA + Acetoacetyl-CoA (R00238, EC 2.3.1.9). Catalysed by acetyl-CoA C-acetyltransferase: 114175812, ACAT2 (114194242).
* 2-Oxoglutarate <=> Isocitrate. Isocitrate + NADP+ <=> 2-Oxoglutarate + CO2 + NADPH + H+ (R00267, EC 1.1.1.42). Catalysed by isocitrate dehydrogenase: 114181929, 114194454, 114195221.
* Isocitrate <=> cis-Aconitate. Isocitrate <=> cis-Aconitate + H2O (R01900, EC 4.2.1.3). Catalysed by aconitate hydratase: 114169481, ACO1 (114172994), 114183593.
* cis-Aconitate <=> Citrate. Citrate <=> cis-Aconitate + H2O (R01325, EC 4.2.1.3). Catalysed by aconitate hydratase: 114169481, ACO1, 114183593.
* Citrate <=> Acetyl-CoA. ATP + Citrate + CoA <=> ADP + Orthophosphate + Acetyl-CoA + Oxaloacetate (R00352, EC 2.3.3.8). Catalysed by ATP citrate (pro-S)-lyase: 114164049, 114174118, 114175654, 114187468, 114188120, ACLA-3 (114193523).
* Oxaloacetate + Acetyl-CoA <=> Citrate. Citrate + CoA <=> Acetyl-CoA + H2O + Oxaloacetate (R00351, EC 2.3.3.1). Catalysed by citrate synthase: CSY3 (114188205), ATCS (114192780), 114195544.
* Isocitrate <=> Oxalosuccinate. Isocitrate + NADP+ <=> Oxalosuccinate + NADPH + H+ (R01899, EC 1.1.1.42). Catalysed by isocitrate dehydrogenase: 114181929, 114194454, 114195221.
* Oxalosuccinate <=> 2-Oxoglutarate. Oxalosuccinate <=> 2-Oxoglutarate + CO2 (R00268, EC 1.1.1.42). Catalysed by isocitrate dehydrogenase: 114181929, 114194454, 114195221.
* 2-Oxoglutarate <=> L-Glutamate. L-Glutamate + NADP+ + H2O <=> 2-Oxoglutarate + Ammonia + NADPH + H+ (R00248, EC 1.4.1.3, 1.4.1.4). Catalysed by glutamate dehydrogenase (NAD(P)+): 114177135, 114181080, 114184478; glutamate dehydrogenase (NADP+): 114166517, 114166518.
* 2-Oxoadipate <=> (R)-2-Hydroxyglutarate. 2-Oxoadipate + Oxygen <=> (R)-2-Hydroxyglutarate + CO2 (R13011, EC 1.13.11.93). Catalysed by 2-oxoadipate dioxygenase/decarboxylase: 114173940.
* Glycine <=> L-Serine. 5,10-Methylenetetrahydrofolate + Glycine + H2O <=> Tetrahydrofolate + L-Serine (R00945, EC 2.1.2.1). Catalysed by glycine hydroxymethyltransferase: 114163192, 114176110, 114179054, 114179474, 114187847, 114187885, 114194504.
* L-Serine <=> Hydroxypyruvate. L-Serine + Glyoxylate <=> Hydroxypyruvate + Glycine (R00588, EC 2.6.1.45). Catalysed by alanine-glyoxylate transaminase / serine-glyoxylate transaminase / serine-pyruvate transaminase: AGT (114186661).
* Hydroxypyruvate <=> D-Glycerate. D-Glycerate + NAD+ <=> Hydroxypyruvate + NADH + H+ (R01388, EC 1.1.1.29, 1.1.1.81). Catalysed by glycerate dehydrogenase: HPR (114190526); glyoxylate/hydroxypyruvate reductase: 114167510.
* 2-Phospho-D-glycerate <=> Phosphoenolpyruvate. 2-Phospho-D-glycerate <=> Phosphoenolpyruvate + H2O (R00658, EC 4.2.1.11). Catalysed by enolase 1/2/3: ENO1 (114163156), 114181232, LOS2 (114186177), ENOC (114194643).
* 5-Carboxy-2-pentenoyl-CoA <=> (3S)-3-Hydroxyadipyl-CoA. 5-Carboxy-2-pentenoyl-CoA + H2O <=> (3S)-3-Hydroxyadipyl-CoA (R06942, EC 4.2.1.17). Catalysed by enoyl-CoA hydratase: ECHIA.
* (3S)-3-Hydroxyadipyl-CoA <=> 3-Oxoadipyl-CoA. (3S)-3-Hydroxyadipyl-CoA + NAD+ <=> 3-Oxoadipyl-CoA + NADH + H+ (R06941, EC 1.1.1.157). Catalysed by 3-hydroxybutyryl-CoA dehydrogenase: 114168303.
* Acetate <=> Acetyl-CoA. ATP + Acetate + CoA <=> AMP + Diphosphate + Acetyl-CoA (R00235, EC 6.2.1.1). Catalysed by acetyl-CoA synthetase: ACS (114184273); acetate/butyrate---CoA ligase: 114178007, 114186597.
* Formate + Tetrahydrofolate <=> 10-Formyltetrahydrofolate. Tetrahydrofolate + Formate + ATP <=> ADP + Orthophosphate + 10-Formyltetrahydrofolate (R00943, EC 6.3.4.3). Catalysed by formate--tetrahydrofolate ligase: THFS (114191596).
* 5,10-Methylenetetrahydrofolate <=> 5-Methyltetrahydrofolate. 5-Methyltetrahydrofolate + NAD+ <=> 5,10-Methylenetetrahydrofolate + NADH + H+ (R07168, EC 1.5.1.54). Catalysed by methylenetetrahydrofolate reductase (NADH): 114190888.
* (2R)-3-Sulfolactate <=> 3-Sulfopyruvate. (2R)-3-Sulfolactate + NAD+ <=> 3-Sulfopyruvate + NADH + H+ (R07136, EC 1.1.1.37). Catalysed by malate dehydrogenase: 114166484, 114189998; malate dehydrogenase: 114169610, MDH, 114178814.
* L-Aspartate <=> 4-Phospho-L-aspartate. ATP + L-Aspartate <=> ADP + 4-Phospho-L-aspartate (R00480, EC 2.7.2.4). Catalysed by aspartate kinase: 114182059; bifunctional aspartokinase / homoserine dehydrogenase 1: 114178517, 114195635.
* 4-Phospho-L-aspartate <=> L-Aspartate 4-semialdehyde. L-Aspartate 4-semialdehyde + Orthophosphate + NADP+ <=> 4-Phospho-L-aspartate + NADPH + H+ (R02291, EC 1.2.1.11). Catalysed by aspartate-semialdehyde dehydrogenase: 114175836.
* 3-Oxopropanoate <=> Acetyl-CoA. 3-Oxopropanoate + CoA + NAD+ <=> Acetyl-CoA + CO2 + NADH + H+ (R00705, EC 1.2.1.18, 1.2.1.27). Catalysed by malonate-semialdehyde dehydrogenase (acetylating) / methylmalonate-semialdehyde dehydrogenase: 114163665, ALDH6B2 (114177993), 114191663.
* 3-Oxopropanoate <=> Acetyl-CoA. 3-Oxopropanoate + CoA + NADP+ <=> Acetyl-CoA + CO2 + NADPH + H+ (R00706, EC 1.2.1.18). Catalysed by malonate-semialdehyde dehydrogenase (acetylating) / methylmalonate-semialdehyde dehydrogenase: 114163665, ALDH6B2, 114191663.
* D-Fructose 6-phosphate <=> D-Fructose 1,6-bisphosphate. ATP + D-Fructose 6-phosphate <=> ADP + D-Fructose 1,6-bisphosphate (R00756, EC 2.7.1.11). Catalysed by 6-phosphofructokinase 1: 114163808, 114174179, PFK2 (114176374), 114177095, 114179371, PFK1 (114182031), 114184246, 114191051.
* Oxaloacetate <=> Phosphoenolpyruvate. ATP + Oxaloacetate <=> ADP + Phosphoenolpyruvate + CO2 (R00341, EC 4.1.1.49). Catalysed by phosphoenolpyruvate carboxykinase (ATP): 114174245, 114177011.
* Sulfate <=> Adenylyl sulfate. ATP + Sulfate <=> Diphosphate + Adenylyl sulfate (R00529, EC 2.7.7.4). Catalysed by 3'-phosphoadenosine 5'-phosphosulfate synthase: 114180381, APS1 (114190996).
* Adenylyl sulfate <=> 3'-Phosphoadenylyl sulfate. ATP + Adenylyl sulfate <=> ADP + 3'-Phosphoadenylyl sulfate (R00509, EC 2.7.1.25). Catalysed by adenylylsulfate kinase: 114169333, 114178424, APK3 (114184370); 3'-phosphoadenosine 5'-phosphosulfate synthase: 114180381, APS1.
* Sulfite <=> Hydrogen sulfide. Hydrogen sulfide + 6 Oxidized ferredoxin + 3 H2O <=> Sulfite + 6 Reduced ferredoxin + 6 H+ (R00859, EC 1.8.7.1). Catalysed by sulfite reductase (ferredoxin): SIR (114169161).
* Acetaldehyde <=> Acetate. Acetaldehyde + NAD+ + H2O <=> Acetate + NADH + H+ (R00710, EC 1.2.1.3). Catalysed by aldehyde dehydrogenase (NAD+): 114162343, 114168619, 114173144, ALDH3F1 (114177158), 114178474, 114179110, 114179122, 114181107, 114184247, ALDH3H1 (114194483); aldehyde dehydrogenase family 7 member A1: ALDH7B4 (114163305).
* Glycolate <=> Glyoxylate. Glycolate + NADP+ <=> Glyoxylate + NADPH + H+ (R00465, EC 1.1.1.79). Catalysed by glyoxylate/hydroxypyruvate reductase: 114167510; glyoxylate/succinic semialdehyde reductase: 114165868, GLYR2.
* Glycolate <=> Glyoxylate. Glycolate + Oxygen <=> Glyoxylate + Hydrogen peroxide (R00475, EC 1.1.3.15). Catalysed by (S)-2-hydroxy-acid oxidase: 114179213, 114191694.
* Glycolate <=> Glyoxylate. Glycolate + NAD+ <=> Glyoxylate + NADH + H+ (R00717, EC 1.1.1.29). Catalysed by glycerate dehydrogenase: HPR.
* 3-Hydroxypropanoate <=> 3-Oxopropanoate. 3-Hydroxypropanoate + NAD+ <=> 3-Oxopropanoate + NADH + H+ (R01608, EC 1.1.1.59). Catalysed by 3-hydroxyisobutyrate/3-hydroxypropionate dehydrogenase: 114188962.
* Succinate <=> Succinyl-CoA. ITP + Succinate + CoA <=> IDP + Orthophosphate + Succinyl-CoA (R00727, EC 6.2.1.4). Catalysed by succinyl-CoA synthetase alpha subunit: 114182752; succinyl-CoA synthetase beta subunit: 114192001.
* Fumarate + Acetoacetate <=> 4-Fumarylacetoacetate. Acetoacetate + Fumarate <=> 4-Fumarylacetoacetate + H2O (R01364, EC 3.7.1.2). Catalysed by fumarylacetoacetase: 114188128.
* (S)-Malate <=> Glyoxylate. (S)-Malate + CoA <=> Acetyl-CoA + H2O + Glyoxylate (R00472, EC 2.3.3.9). Catalysed by malate synthase: 114176542, 114177473.
* Pyruvate <=> Phosphoenolpyruvate. ATP + Pyruvate <=> ADP + Phosphoenolpyruvate (R00200, EC 2.7.1.40). Catalysed by pyruvate kinase: 114163662, PKP3 (114173201), 114177636, 114181745, 114181778, PKP-BETA1 (114182388), 114189621, 114189835, PKP-ALPHA (114191699), 114191732, 114191953, 114192117.
* Pyruvate <=> Acetyl-CoA. Pyruvate + CoA + NAD+ <=> Acetyl-CoA + CO2 + NADH + H+ (R00209, EC 1.2.1.104). Catalysed by pyruvate dehydrogenase E1 component subunit alpha: 114164321, 114166848, 114173848, 114178926; pyruvate dehydrogenase E1 component subunit beta: MAB1 (114185513), 114187346; dihydrolipoyl dehydrogenase: 114175599, FLBR (114177839), 114195929; pyruvate dehydrogenase E2 component (dihydrolipoyllysine-residue acetyltransferase): 114165967, 114174524, LTA3 (114191691), LTA2 (114192308), EMB3003 (114192400), 114194883.
* (S)-3-Hydroxybutanoyl-CoA <=> Acetoacetyl-CoA. (S)-3-Hydroxybutanoyl-CoA + NADP+ <=> Acetoacetyl-CoA + NADPH + H+ (R01976, EC 1.1.1.157). Catalysed by 3-hydroxybutyryl-CoA dehydrogenase: 114168303.
* L-Glutamate <=> L-Glutamine. 2 L-Glutamate + 2 Oxidized ferredoxin <=> L-Glutamine + 2-Oxoglutarate + 2 Reduced ferredoxin + 2 H+ (R00021, EC 1.4.7.1). Catalysed by glutamate synthase (ferredoxin): 114186821.
* L-Glutamate <=> L-Glutamine. 2 L-Glutamate + NAD+ <=> L-Glutamine + 2-Oxoglutarate + NADH + H+ (R00093, EC 1.4.1.14). Catalysed by glutamate synthase (NADH): GLT1 (114163123), 114194130.
* L-Glutamate <=> 2-Oxoglutarate. L-Glutamate + NAD+ + H2O <=> 2-Oxoglutarate + Ammonia + NADH + H+ (R00243, EC 1.4.1.3). Catalysed by glutamate dehydrogenase (NAD(P)+): 114177135, 114181080, 114184478.
* 2-Oxoglutarate <=> Succinyl-CoA. 2-Oxoglutarate + CoA + NAD+ <=> Succinyl-CoA + CO2 + NADH + H+ (R08549, EC 1.2.1.105). Catalysed by 2-oxoglutarate dehydrogenase E1 component: 114185835, 114191772; dihydrolipoyl dehydrogenase: 114175599, FLBR, 114195929; 2-oxoglutarate dehydrogenase E2 component (dihydrolipoamide succinyltransferase): 114194355.
* L-Glutamate <=> 4-Aminobutanoate. L-Glutamate <=> 4-Aminobutanoate + CO2 (R00261, EC 4.1.1.15). Catalysed by glutamate decarboxylase: 114176337, 114176679, 114177373, 114179123, 114182353, 114182739, 114188225, 114193568.
* 4-Aminobutanoate <=> Succinate semialdehyde. 4-Aminobutanoate + Pyruvate <=> Succinate semialdehyde + L-Alanine (R10178, EC 2.6.1.96). Catalysed by 4-aminobutyrate---pyruvate transaminase: POP2 (114170004).
* L-Glutamate <=> L-Glutamyl-tRNA(Glu). tRNA(Glu) + L-Glutamate + ATP <=> L-Glutamyl-tRNA(Glu) + Diphosphate + AMP (R05578, EC 6.1.1.17). Catalysed by glutamyl-tRNA synthetase: ERS (114167230), 114191611.

This pathway is Microbial metabolism in diverse environments - Vigna unguiculata (cowpea).
KEGG pathway vun01120
Class: Pathway map
